Fatty Acid Biosynthesis (SMP0441096)

Organism: Escherichia coli O113:H21
Category: Metabolite Pathway / Metabolic

Summary:
The fatty acid biosynthesis starts from acetyl-CoA reacting either with a holo-[acp] through a 3-oxoacyl-[acp] synthase 3 resulting in an acetyl-[acp] or react with hydrogen carbonate through an ATP driven acetyl-CoA carboxylase resulting in a malonyl-CoA. Malonyl-CoA reacts with a holo-acp] through a malonyl-CoA-ACP transacylase resulting in a malonyl-[acp]. This compound can react with a KASI protein resulting in an acetyl-[acp]. A malonyl-[acp] can also react with an acetyl-[acp] through KASI and KASII or with acetyl-CoA through a beta-ketoacyl-ACP synthase to produce an acetoacetyl-[acp]. An acetoacetyl-[acp] is also known as a 3-oxoacyl-[acp]. A 3-oxoacyl-[acp] is reduced through a NDPH mediated 3-oxoacyl-[acp] reductase resulting in a (3R)-3-hydroxyacyl-[acp] (R3 hydroxydecanoyl-[acp]) which can either join the fatty acid metabolism, be dehydrated by an 3R-hydroxymyristoyl-[acp] dehydratase to produce a trans-2-enoyl-[acp] or be dehydrated by a hydroxydecanoyl-[acp] to produce a trans-delta2 decenoyl-[acp]. Trans-2-enoyl-[acp] is reduced by a NADH driven enoyl-[acp] reductase resulting in a 2,3,4-saturated fatty acyl-[acp]. This product then reacts with malonyl-[acp] through KASI and KASII resulting in a holo-acyl carrier protein and a 3- oxoacyl-[acp]. Trans-delta2 decenoyl-[acp] reacts with a 3-hydroxydecanoyl-[acp] dehydrase producing a cis-delta 3-decenoyl-ACP. This product then reacts with KASI to produce a 3-oxo-cis-delta5-dodecenoyl-[acp], which in turn is reduced by a NADPH driven 3-oxoacyl-[acp] resulting in a 3R-hydroxy cis delta5-dodecenoyl-acp. This product is dehydrated by a (3R)-hydroxymyristoyl-[acp] dehydratase resulting in a trans-delta 3- cis-delta 5-dodecenoyl-[acp] which in turn is reduced by a NADH driven enoyl-[acp] reductase resulting in a cis-delta5-dodecenoyl-acp which becomes a metabolite of fatty acid metabolism

References:
PMID 1355089, PMID 9339543, PMID 9278503, PMID 3040739, PMID 3040734, PMID 9205837, PMID 1682920, PMID 1370469, PMID 2660106, PMID 2575489, PMID 1339356, PMID 1314802, PMID 7700236, PMID 3076376, PMID 7768872, PMID 3549687, PMID 9013860, PMID 3277952